One subsystem of Lactobacillus rhamnosus strain Lr053 (Tjmoutinho/Lactobacillus), a genome-scale metabolic model of Lacticaseibacillus rhamnosus: 7 reactions and 8 genes.
The model file names no subsystems; reactions are grouped by the subsystem or pathway that their identifiers have in BiGG, VMH, KEGG or MetaCyc, so a group may be only a fragment of its pathway.

reaction | equation | compartment | EC | gene rule | PMID
L-Tyrosine:2-oxoglutarate aminotransferase | 2-Oxoglutarate + L-Tyrosine <=> L-Glutamate + p-hydroxyphenylpyruvate | cytosol | 2.6.1.1, 2.6.1.5, 2.6.1.57 | (47715__SBML_DOT`SBML_DOT__peg_._2746 or 47715__SBML_DOT`SBML_DOT__peg_._3494) or (47715__SBML_DOT`SBML_DOT__peg_._1108 or 47715__SBML_DOT`SBML_DOT__peg_._1589 or 47715__SBML_DOT`SBML_DOT__peg_._3261) or (47715__SBML_DOT`SBML_DOT__peg_._2818 or 47715__SBML_DOT`SBML_DOT__peg_._3192 or 47715__SBML_DOT`SBML_DOT__peg_._3355) | -
S-adenosyl-L-methionine:3-(all-trans-octaprenyl)benzene-1,2-diol 2-O-methyltransferase | S-Adenosyl-L-methionine + 2-Octaprenyl-6-hydroxyphenol => S-Adenosyl-homocysteine + H+ + 2-Octaprenyl-6-methoxyphenol | cytosol | 2.1.1.222 | - | -
all-trans-octaprenyl-diphosphate:4-hydroxybenzoate 3-octaprenyltransferase | 4-Hydroxybenzoate + Farnesylfarnesylgeraniol => PPi + H+ + 3-Octaprenyl-4-hydroxybenzoate | cytosol | 2.5.1.-, 2.5.1.39 | - | -
3-octaprenyl-4-hydroxybenzoate carboxy-lyase | H+ + 3-Octaprenyl-4-hydroxybenzoate => CO2 + 2-Octaprenylphenol | cytosol | 4.1.1.- | - | -
rxn03397_c | S-Adenosyl-L-methionine + 2-Octaprenyl-6-methoxy-1,4-benzoquinone => S-Adenosyl-homocysteine + H+ + 2-Octaprenyl-3-methyl-6-methoxy-1,4-benzoquinone | cytosol | 2.1.1.201 | - | -
2-Octaprenyl-3-methyl-6-methoxy-1,4-benzoquinone ,NADPH2:oxygen oxidoreductase | NADPH + O2 + H+ + 2-Octaprenyl-3-methyl-6-methoxy-1,4-benzoquinone => H2O + NADP + 2-Octaprenyl-3-methyl-5-hydroxy-6-methoxy-1,4-benzoquinone | cytosol | 1.14.13.- | - | -
3-demethylubiquinone-9 3-o-methyltransferase | S-Adenosyl-L-methionine + 2-Octaprenyl-3-methyl-5-hydroxy-6-methoxy-1,4-benzoquinone => S-Adenosyl-homocysteine + H+ + Ubiquinone-8 | cytosol | 2.1.1.64 | - | -

Subsystem: Ubiquinone and other terpenoid-quinone biosynthesis